# DNA replication - Shigella flexneri 2457T (serotype 2a)
KEGG pathway sfx03030
Organism: Shigella flexneri 2457T (serotype 2a) (Prokaryotes > Bacteria > Enterobacteria > Shigella)
The steps and any description are KEGG's general ones. This genome's genes are matched to them by orthology.
Class: Genetic Information Processing > Replication and repair

A complex network of interacting proteins and enzymes is required for DNA replication. Generally, DNA replication follows a multistep enzymatic pathway. At the DNA replication fork, a DNA helicase (DnaB or MCM complex) precedes the DNA synthetic machinery and unwinds the duplex parental DNA in cooperation with the SSB or RPA. On the leading strand, replication occurs continuously in a 5 to 3 direction, whereas on the lagging strand, DNA replication occurs discontinuously by synthesis and joining of short Okazaki fragments. In prokaryotes, the leading strand replication apparatus consists of a DNA polymerase (pol III core), a sliding clamp (beta), and a clamp loader (gamma delta complex). The DNA primase (DnaG) is needed to form RNA primers. Normally, during replication of the lagging-strand DNA template, an RNA primer is removed either by an RNase H or by the 5 to 3 exonuclease activity of DNA pol I, and the DNA ligase joins the Okazaki fragments. In eukaryotes, three DNA polymerases (alpha, delta, and epsilon) have been identified. DNA primase forms a permanent complex with DNA polymerase alpha. PCNA and RFC function as a clamp and a clamp loader. FEN 1 and RNase H1 remove the RNA from the Okazaki fragments and DNA ligase I joins the DNA.

Genes:
holE (S1918): DNA polymerase III, theta subunit [K02345; EC 2.7.7.7]
dnaQ (S0209): DNA polymerase III, epsilon subunit [K02342; EC 2.7.7.7]
dnaE (S0177): DNA polymerase III, alpha subunit [K02337; EC 2.7.7.7]
dnaX (S0422): DNA polymerase III, tau and gamma subunits; DNA elongation factor III [K02343; EC 2.7.7.7]
holB (S1183): DNA polymerase III, delta prime subunit [K02341; EC 2.7.7.7]
holA (S0663): DNA polymerase III, delta subunit [K02340; EC 2.7.7.7]
holD (S4675): DNA polymerase III, psi subunit [K02344; EC 2.7.7.7]
holC (S4491): DNA polymerase III, chi subunit [K02339; EC 2.7.7.7]
dnaN (S4008): DNA polymerase III, beta-subunit [K02338; EC 2.7.7.7]
S0723: putative helicase [K02314; EC 5.6.2.3]
dnaB (S3577): replicative DNA helicase; part of primosome [K02314; EC 5.6.2.3]
dnaG (S3312): DNA biosynthesis; DNA primase [K02316; EC 2.7.7.101]
ssb (S3584): ssDNA-binding protein [K03111]
rnhA (S0208): RNase HI [K03469; EC 3.1.26.4]
rnhB (S0176): RNAse HII [K03470; EC 3.1.26.4]
polA (S3813): DNA polymerase I [K02335; EC 2.7.7.7]
lig (S2612): DNA ligase [K01972; EC 6.5.1.2]
yicF (S4082): putative enzyme [K01972; EC 6.5.1.2]
